Organism: Mus musculus
Category: Metabolite Pathway / Metabolic

Summary
A triglyceride (TG, triacylglycerol, TAG, or triacylglyceride) is an ester derived from glycerol and three fatty acids. Triglycerides are the main constituents of body fat in humans and other animals, as well as vegetable fat. They are also present in the blood to enable the bidirectional transference of adipose fat and blood glucose from the liver, and are a major component of human skin oils. (Wikipedia) De novo biosynthesis of triglycerides is also known as the phosphatidic acid pathway, and it is mainly associated with the liver and adipose tissue. All membrane-localized enzymes are coloured dark green in the image. First, dihydroxyacetone phosphate (or glycerone phosphate) from glycolysis is used by the cytosolic enzyme glycerol-3-phosphate dehydrogenase [NAD(+)] to synthesize sn-glycerol 3-phosphate. Second, the mitochondrial outer membrane enzyme glycerol-3-phosphate acyltransferase esterifies an acyl-group to the sn-1 position of sn-glycerol 3-phosphate to form 1-acyl-sn-glycerol 3-phosphate (lysophosphatidic acid or LPA). The next three steps are localized to the endoplasmic reticulum membrane. The enzyme 1-acyl-sn-glycerol-3-phosphate acyltransferase converts LPA into phosphatidic acid (1,2-diacyl-sn-glycerol 3-phosphate) by esterifying an acyl-group to the sn-2 position of the glycerol backbone. Next, magnesium-dependent phosphatidate phosphatase catalyzes the conversion of phosphatidic acid into diacylglycerol. Last, the enzyme diacylglycerol O-acyltransferase synthesizes triacylglycerol from diacylglycerol and a fatty acyl-CoA.

Reactions among these elements
1. Dihydroxyacetone phosphate + NADH => Glycerol 3-phosphate + NAD; enzyme: Glycerol-3-phosphate dehydrogenase [NAD(+)], cytoplasmic (Gpd1)
2. Isodocosanoyl-CoA + Glycerol 3-phosphate => Coenzyme A + LysoPA(i-22:0/0:0); enzyme: Glycerol-3-phosphate acyltransferase (Gpam)
3. LysoPA(i-22:0/0:0) + Isooctadecanoyl-CoA => Coenzyme A + PA(i-22:0/i-18:0); enzyme: 1-Acyl-sn-glycerol-3-phosphate acyltransferase (Agpat2)
4. PA(i-22:0/i-18:0) + Water => DG(i-22:0/i-18:0/0:0) + Phosphate; enzyme: Phosphatidate phosphatase (Lpin1)
5. DG(i-22:0/i-18:0/0:0) + Isohexadecanoyl-CoA => TG(i-22:0/i-18:0/i-16:0) + Coenzyme A; enzyme: Diacylglycerol O-acyltransferase

Proteins
Glycerol-3-phosphate dehydrogenase [NAD(+)], cytoplasmic (Gpd1, P13707)

Metabolites
Coenzyme A; DG(i-22:0/i-18:0/0:0); Dihydroxyacetone phosphate; Glycerol 3-phosphate; Hydrogen Ion; Isodocosanoyl-CoA; Isohexadecanoyl-CoA; Isooctadecanoyl-CoA; LysoPA(i-22:0/0:0); NAD; NADH; PA(i-22:0/i-18:0); Phosphate; TG(i-22:0/i-18:0/i-16:0); Water

References
PMID 3027100, PMID 3755721, PMID 3015943, PMID 1721057, PMID 16682971, PMID 16141072, PMID 9299423, PMID 14656967, PMID 15367102, PMID 11792863, PMID 11138012, PMID 9789033

Pathway: De Novo Triacylglycerol Biosynthesis TG(i-22:0/i-18:0/i-16:0) (SMP0149297)